A KEGG organism pathway
Organism: Citrobacter sp. XT1-2-2 (Prokaryotes > Bacteria > Enterobacteria > Citrobacter)
Derived from the reference map by orthology, which does not show that the pathway is active here.
Only part of this genome's gene assignments is listed here.

Interactions and regulation (reference wiring, genes placed by orthology)
  Sulfate/Thiosulfate is linked to the complex of cysA + cysW + cysT (relation type not given).
  Orthophosphate is linked to the complex of pstB + pstA + pstC + pstS (relation type not given).
  L-Lysine/L-Arginine/L-Ornithine is linked to the complex of argT + hisM + hisP (relation type not given).
  L-Glutamine is linked to the complex of glnQ + glnP + glnH (relation type not given).
  Orthophosphoric monoester is linked to the complex of phnC + phnE + phnD (relation type not given).
  L-Histidine is linked to the complex of hisP + hisM + hisJ (relation type not given).
  Taurine is linked to the complex of tauB + tauC + tauA (relation type not given).
  Alkanesulfonate is linked to the complex of ssuB + ssuC (relation type not given).
  L-Arginine is linked to the complex of artP + artM + artJ (relation type not given).
  L-Glutamate/L-Aspartate is linked to the complex of gltL + gltJ + gltK + gltI (relation type not given).
  Spermidine/Putrescine is linked to the complex of potA + potB + potC + potD (relation type not given).
  Thiamine is linked to the complex of thiQ + thiP (relation type not given).
  Fe3+ is linked to fbpC/M4I31_09270 [afuC] (relation type not given).
  Molybdate is linked to the complex of modF + modC + modB (relation type not given).
  L-Cystine is linked to the complex of yecC + tcyL + tcyJ (relation type not given).
  L-Amino acid is linked to M4I31_02320 [aapP] (relation type not given).
  Lipoprotein is linked to the complex of lolD + lolE/lolC (relation type not given).
  Putrescine is linked to the complex of potI + potG + potF + potH (relation type not given).
  Lipopolysaccharide is linked to the complex of lptB + lptG + lptF (relation type not given).
  Heme is linked to the complex of ccmA + ccmB (relation type not given).
  Maltose/Maltodextrin is linked to the complex of malK + malG + malF + malE (relation type not given).
  Betaine/Choline/L-Proline is linked to the complex of proV + proW + proX (relation type not given).
  Betaine/Choline/L-Proline is linked to the complex of M4I31_08365 [opuA] + M4I31_08355 [opuC] (relation type not given).
  Galactose oligosaccharide/Cyclomaltodextrin/Maltodextrin is linked to malK (relation type not given).
  L-Valine/L-Leucine/L-Isoleucine is linked to the complex of livF + livG + livM + livH + livJ/livK (relation type not given).
  Mannitol/D-Sorbitol is linked to malK (relation type not given).
  D-Methionine is linked to metQ (relation type not given).
  Urea is linked to the complex of urtE + urtD + urtC + urtB + urtA (relation type not given).
  Oligopeptide is linked to the complex of oppF + oppD + oppC + oppB + oppA/mppA/M4I31_14805 [oppA] (relation type not given).
  Dipeptide/Heme/5-Aminolevulinate is linked to the complex of dppF + dppD + dppC + dppB (relation type not given).
  alpha,alpha-Trehalose/Maltose is linked to malK (relation type not given).
  Glutathione is linked to the complex of gsiA + gsiD + gsiC + gsiB (relation type not given).
  Phospholipid is linked to the complex of mlaF + mlaE + mlaC + mlaD + mlaB (relation type not given).
  Vitamin B12 is linked to the complex of btuD + btuC + btuF (relation type not given).
  Coelichelin/Fe-enterobactin is linked to the complex of fepB + fepD + fepC + fepG (relation type not given).
  Fe(III)hydroxamate is linked to the complex of fhuD + fhuB + fhuC (relation type not given).
  Zinc cation is linked to the complex of znuC + znuB + znuA (relation type not given).
  Fe2+/Manganese is linked to the complex of sitB + sitD + sitC (relation type not given).
  L-Arabinose is linked to the complex of araG + araH (relation type not given).
  Methyl beta-D-galactoside is linked to the complex of mglA + mglC + mglB (relation type not given).
  AI-2/D-Ribose/D-Xylose is linked to the complex of rbsA/M4I31_04670 [rbsA]/M4I31_21835 [rbsA] + M4I31_21845 [rbsB] (relation type not given).
  D-Galactofuranose is linked to the complex of ytfQ + M4I31_21190 [ytfR] + yjfF (relation type not given).
  Cobalt ion is linked to cbiM (relation type not given).
  Nickel is linked to cbiM (relation type not given).
  sn-Glycerol 3-phosphate is linked to the complex of M4I31_01450 [ugpC] + ugpE + ugpA + ugpB (relation type not given).

Genes
  livG (M4I31_01415): high-affinity branched-chain amino acid ABC transporter ATP-binding protein LivG [K01995]
  livF (M4I31_01420): high-affinity branched-chain amino acid ABC transporter ATP-binding protein LivF [K01996]
  livH (M4I31_01405): high-affinity branched-chain amino acid ABC transporter permease LivH [K01997]
  livM (M4I31_01410): branched chain amino acid ABC transporter permease LivM [K01998]
  livJ (M4I31_01390): branched chain amino acid ABC transporter substrate-binding protein LivJ [K01999]
  livK (M4I31_01400): high-affinity branched-chain amino acid ABC transporter substrate-binding protein LivK [K01999]
  proV (M4I31_05425): glycine betaine\/L-proline ABC transporter ATP-binding protein ProV [K02000; EC 7.6.2.9]
  proW (M4I31_05420): glycine betaine/proline transport system permease protein [K02001]
  proX (M4I31_05415): glycine betaine/proline transport system substrate-binding protein [K02002]
  cbiM (M4I31_09225): cobalt/nickel transport system permease protein [K02007]
  M4I31_09270: ABC transporter ATP-binding protein [K02010; EC 7.2.2.7]
  fbpC (M4I31_18145): ferric ABC transporter ATP-binding protein [K02010; EC 7.2.2.7]
  modC (M4I31_15790): molybdenum ABC transporter ATP-binding protein ModC [K02017; EC 7.3.2.5]
  modB (M4I31_15795): molybdate transport system permease protein [K02018]
  pstB (M4I31_23950): phosphate ABC transporter ATP-binding protein PstB [K02036; EC 7.3.2.1]
  pstC (M4I31_23940): phosphate transport system permease protein [K02037]
  pstA (M4I31_23945): phosphate transport system permease protein [K02038]
  pstS (M4I31_23935): phosphate transport system substrate-binding protein [K02040]
  phnC (M4I31_21745): phosphonate ABC transporter ATP-binding protein [K02041; EC 7.3.2.2]
  phnE (M4I31_21755): phosphonate transport system permease protein [K02042]
  phnD (M4I31_21750): phosphonate transport system substrate-binding protein [K02044]
  cysA (M4I31_06995): sulfate\/thiosulfate ABC transporter ATP-binding protein CysA [K02045; EC 7.3.2.3]
  cysT (M4I31_06985): sulfate/thiosulfate transport system permease protein [K02046]
  cysW (M4I31_06990): sulfate/thiosulfate transport system permease protein [K02047]
  thiQ (M4I31_19830): thiamine ABC transporter ATP-binding protein ThiQ [K02062; EC 7.6.2.15]
  thiP (M4I31_19825): thiamine transport system permease protein [K02063]
  mlaF (M4I31_02680): phospholipid/cholesterol/gamma-HCH transport system ATP-binding protein [K02065]
  mlaE (M4I31_02685): phospholipid/cholesterol/gamma-HCH transport system permease protein [K02066]
  mlaD (M4I31_02690): phospholipid/cholesterol/gamma-HCH transport system substrate-binding protein [K02067]
  metQ (M4I31_19170): methionine ABC transporter substrate-binding lipoprotein MetQ [K02073]
  ccmA (M4I31_07950): cytochrome c biogenesis heme-transporting ATPase CcmA [K02193; EC 7.6.2.5]
  ccmA (M4I31_14550): cytochrome c biogenesis heme-transporting ATPase CcmA [K02193; EC 7.6.2.5]
  ccmB (M4I31_07955): heme exporter protein B [K02194]
  ccmB (M4I31_14545): heme exporter protein B [K02194]
  ccmD (M4I31_07965): heme exporter protein D [K02196]
  ccmD (M4I31_14535): heme exporter protein D [K02196]
  tcyJ (M4I31_09510): L-cystine transport system substrate-binding protein [K02424]
  macB (M4I31_08595): macrolide transport system ATP-binding/permease protein [K05685; EC 7.6.2.-]
  modF (M4I31_15815): molybdate transport system ATP-binding protein [K05776]
  ugpB (M4I31_01435): sn-glycerol 3-phosphate transport system substrate-binding protein [K05813]
  ugpA (M4I31_01440): sn-glycerol 3-phosphate transport system permease protein [K05814]
  ugpE (M4I31_01445): sn-glycerol 3-phosphate transport system permease protein [K05815]
  M4I31_01450: sn-glycerol-3-phosphate import ATP-binding protein UgpC [K05816; EC 7.6.2.10]
  M4I31_08355: ABC transporter substrate-binding protein [K05845]
  M4I31_08365: ABC transporter ATP-binding protein [K05847; EC 7.6.2.9]
  btuC (M4I31_13190): vitamin B12 transport system permease protein [K06073]
  btuD (M4I31_13180): vitamin B12 ABC transporter ATP-binding protein BtuD [K06074; EC 7.6.2.8]
  btuF (M4I31_19355): vitamin B12 transport system substrate-binding protein [K06858]
  lptB (M4I31_02650): LPS export ABC transporter ATP-binding protein [K06861; EC 7.5.2.5]
  lptF (M4I31_20790): lipopolysaccharide export system permease protein [K07091]
  mlaB (M4I31_02700): phospholipid transport system transporter-binding protein [K07122]
  mlaC (M4I31_02695): phospholipid transport system substrate-binding protein [K07323]
  lolE (M4I31_13970): lipoprotein-releasing system permease protein [K09808]
  lolC (M4I31_13980): lipoprotein-releasing system permease protein [K09808]
  lolD (M4I31_13975): lipoprotein-releasing system ATP-binding protein [K09810; EC 7.6.2.-]
  ftsX (M4I31_01380): cell division transport system permease protein [K09811]
  ftsE (M4I31_01375): cell division transport system ATP-binding protein [K09812]
  znuA (M4I31_09880): zinc transport system substrate-binding protein [K09815]
  znuB (M4I31_09870): zinc transport system permease protein [K09816]
  znuC (M4I31_09875): zinc ABC transporter ATP-binding protein ZnuC [K09817; EC 7.2.2.20]
  M4I31_02320: amino acid ABC transporter ATP-binding protein [K09972; EC 7.4.2.1]
  artJ (M4I31_08495): arginine transport system substrate-binding protein [K09996]
  artJ (M4I31_08510): arginine transport system substrate-binding protein [K09997]
  artM (M4I31_08500): arginine transport system permease protein [K09998]
  artP (M4I31_08515): arginine ABC transporter ATP-binding protein ArtP [K10000; EC 7.4.2.1]
  gltI (M4I31_16330): glutamate/aspartate transport system substrate-binding protein [K10001]
  gltK (M4I31_16340): glutamate/aspartate transport system permease protein [K10002]
  gltJ (M4I31_16335): glutamate/aspartate transport system permease protein [K10003]
  gltL (M4I31_16345): glutamate\/aspartate ABC transporter ATP-binding protein GltL [K10004; EC 7.4.2.1]
  tcyL (M4I31_09520): L-cystine transport system permease protein [K10009]
  yecC (M4I31_09525): L-cystine ABC transporter ATP-binding protein YecC [K10010; EC 7.4.2.1]
  argT (M4I31_07475): lysine/arginine/ornithine transport system substrate-binding protein [K10013]
  hisJ (M4I31_07480): histidine transport system substrate-binding protein [K10014]
  hisM (M4I31_07490): histidine transport system permease protein [K10015]
  hisP (M4I31_07495): histidine ABC transporter ATP-binding protein HisP [K10017; EC 7.4.2.1]
  glnH (M4I31_15560): glutamine transport system substrate-binding protein [K10036]
  glnP (M4I31_15565): glutamine transport system permease protein [K10037]
  glnQ (M4I31_15570): glutamine ABC transporter ATP-binding protein GlnQ [K10038; EC 7.4.2.1]
  malE (M4I31_22090): maltose/maltodextrin transport system substrate-binding protein [K10108]
  malF (M4I31_22095): maltose/maltodextrin transport system permease protein [K10109]
  malG (M4I31_22100): maltose/maltodextrin transport system permease protein [K10110]
  malK (M4I31_22085): multiple sugar transport system ATP-binding protein [K10111; EC 7.5.2.-]
  M4I31_21845: ABC transporter substrate-binding protein [K10439]
  M4I31_04670: sugar ABC transporter ATP-binding protein [K10441; EC 7.5.2.7]
  M4I31_21835: sugar ABC transporter ATP-binding protein [K10441; EC 7.5.2.7]
  rbsA (M4I31_23830): ribose ABC transporter ATP-binding protein RbsA [K10441; EC 7.5.2.7]
  araH (M4I31_09665): L-arabinose transport system permease protein [K10538]
  araG (M4I31_09660): arabinose ABC transporter ATP-binding protein AraG [K10539; EC 7.5.2.12]
  mglB (M4I31_08235): methyl-galactoside transport system substrate-binding protein [K10540]
  mglC (M4I31_08245): methyl-galactoside transport system permease protein [K10541]
  mglA (M4I31_08240): galactose\/methyl galactoside ABC transporter ATP-binding protein MglA [K10542; EC 7.5.2.11]
  M4I31_21190: sugar ABC transporter ATP-binding protein [K10820; EC 7.5.2.9]
  oppF (M4I31_10585): murein tripeptide/oligopeptide ABC transporter ATP-binding protein OppF [K10823]
  fhuC (M4I31_19395): Fe3+-hydroxamate ABC transporter ATP-binding protein FhuC [K10829; EC 7.2.2.16]
  tauB (M4I31_18110): taurine ABC transporter ATP-binding subunit [K10831; EC 7.6.2.7]
  potD (M4I31_13955): spermidine/putrescine transport system substrate-binding protein [K11069]
  potC (M4I31_13950): spermidine/putrescine transport system permease protein [K11070]
  potB (M4I31_13945): spermidine/putrescine transport system permease protein [K11071]
  potA (M4I31_13940): spermidine\/putrescine ABC transporter ATP-binding protein PotA [K11072; EC 7.6.2.11]
  potF (M4I31_15310): putrescine transport system substrate-binding protein [K11073]
  potI (M4I31_15295): putrescine transport system permease protein [K11074]
  potH (M4I31_15300): putrescine transport system permease protein [K11075]
  potG (M4I31_15305): putrescine ABC transporter ATP-binding subunit PotG [K11076; EC 7.6.2.16]
  msbA (M4I31_15100): lipid A ABC transporter ATP-binding protein\/permease MsbA [K11085; EC 7.5.2.6]
  sitC (M4I31_05100): manganese/iron transport system permease protein [K11605]
  sitD (M4I31_05095): manganese/iron transport system permease protein [K11606]
  sitB (M4I31_05105): manganese/iron transport system ATP-binding protein [K11607]
  lptG (M4I31_20785): lipopolysaccharide export system permease protein [K11720]
  urtA (M4I31_11975): urea transport system substrate-binding protein [K11959]
  urtB (M4I31_11970): urea transport system permease protein [K11960]
  urtC (M4I31_11965): urea transport system permease protein [K11961]
  urtD (M4I31_11960): urea transport system ATP-binding protein [K11962]
  urtE (M4I31_11955): urea transport system ATP-binding protein [K11963]
  dppB (M4I31_01015): dipeptide transport system permease protein [K12369]
  dppC (M4I31_01020): dipeptide transport system permease protein [K12370]
  dppD (M4I31_01025): dipeptide transport system ATP-binding protein [K12371]
  dppF (M4I31_01030): dipeptide transport system ATP-binding protein [K12372]
  gsiB (M4I31_15450): glutathione transport system substrate-binding protein [K13889]
  gsiC (M4I31_15445): glutathione transport system permease protein [K13890]
  gsiD (M4I31_15440): glutathione transport system permease protein [K13891]
  gsiA (M4I31_15455): glutathione transport system ATP-binding protein [K13892]
  yejF (M4I31_08050): microcin C transport system ATP-binding protein [K13896]
  tauA (M4I31_18115): taurine transport system substrate-binding protein [K15551]
  tauC (M4I31_18105): taurine transport system permease protein [K15552]
  ssuC (M4I31_15000): sulfonate transport system permease protein [K15554]
  ssuB (M4I31_15005): aliphatic sulfonates ABC transporter ATP-binding protein [K15555; EC 7.6.2.14]
  oppA (M4I31_10565): oligopeptide ABC transporter substrate-binding protein OppA [K15580]
  mppA (M4I31_11000): murein tripeptide ABC transporter substrate-binding protein MppA [K15580]
  M4I31_14805: ABC transporter substrate-binding protein [K15580]
  oppB (M4I31_10570): oligopeptide ABC transporter permease OppB [K15581]
  oppC (M4I31_10575): oligopeptide ABC transporter permease OppC [K15582]
  oppD (M4I31_10580): murein tripeptide/oligopeptide ABC transporter ATP-binding protein OppD [K15583]
  cydC (M4I31_15220): ATP-binding cassette, subfamily C, bacterial CydC [K16012]
  cydD (M4I31_15215): ATP-binding cassette, subfamily C, bacterial CydD [K16013]
  M4I31_17675: SmdA family multidrug ABC transporter permease/ATP-binding protein [K18889]
  sapA (M4I31_10840): cationic peptide transport system substrate-binding protein [K19226]
  sapB (M4I31_10835): cationic peptide transport system permease protein [K19227]
  sapC (M4I31_10830): cationic peptide transport system permease protein [K19228]
  sapD (M4I31_10825): cationic peptide transport system ATP-binding protein [K19229]
  sapF (M4I31_10820): cationic peptide transport system ATP-binding protein [K19230]
  sbp (M4I31_22775): sulfate/thiosulfate transport system substrate-binding protein [K23163]
  fepB (M4I31_16905): ferric enterobactin transport system substrate-binding protein [K23185]
  fepD (M4I31_16915): iron-siderophore transport system permease protein [K23186]
  fepG (M4I31_16920): iron-siderophore transport system permease protein [K23187]
  fepC (M4I31_16925): iron-enterobactin ABC transporter ATP-binding protein [K23188; EC 7.2.2.17, 7.2.2.-]
  fhuD (M4I31_19390): ferric hydroxamate transport system substrate-binding protein [K23227]
  fhuB (M4I31_19385): ferric hydroxamate transport system permease protein [K23228]
  ytfQ (M4I31_21195): galactofuranose transport system substrate-binding protein [K23508]
  yjfF (M4I31_21180): sugar ABC transporter permease YjfF [K23509]

This pathway is ABC transporters - Citrobacter sp. XT1-2-2.
KEGG pathway cix02010
Class: Environmental Information Processing > Membrane transport
